One subsystem of AGORA2 Streptococcus pneumoniae GA19923, a genome-scale metabolic model of Streptococcus pneumoniae GA19923, version 2.01: 15 reactions and 17 genes.

1. acetaldehyde dehydrogenase (acetylating), EC 1.2.1.10
   Acetaldehyde + CoA + NAD+ ⇌ Acetyl-CoA + H+ + NADH  (cytosol)
   MetaNetX MNXR353

2. Acetyl-CoA:carbon-dioxide ligase (ADP-forming), EC 6.4.1.2
   Acetyl-CoA + Carboxybiotin-carboxyl-carrier protein → Holocarboxylase (biotin covalent bound to Lys residue of apoC) + Malonyl-CoA  (cytosol)
   Genes: CN68_RS05445 and CN68_RS05450
   MetaNetX MNXR48676

3. phosphotransacetylase, EC 2.3.1.8
   Acetyl-CoA + phosphate ⇌ Acetyl phosphate + CoA  (cytosol)
   Genes: CN68_RS08400
   MetaNetX MNXR4502

4. acetate kinase, EC 2.7.2.1
   Acetate + ATP ⇌ Acetyl phosphate + ADP  (cytosol)
   Genes: CN68_RS12825
   MetaNetX MNXR390

5. alcohol dehydrogenase (glycerol), EC 1.1.1.1
   D-Glyceraldehyde + H+ + NADH ⇌ Glycerol + NAD+  (cytosol)
   Genes: CN68_RS11585 or CN68_RS04915
   MetaNetX MNXR68334

6. Lactaldehyde Dehydrogenase, EC 1.2.1.22
   H2O + (S)-lactaldehyde + NAD+ → 2 H+ + L-lactate + NADH  (cytosol)
   Genes: CN68_RS13475
   Rhea 14280; KEGG R01446; MetaNetX MNXR101018

7. L-Lactate dehydrogenase, irreversible
   2 Ferricytochrome c + L-lactate → 2 Ferrocytochrome C + 2 H+ + Pyruvate  (cytosol)
   Genes: CN68_RS07945

8. pyruvate formate lyase, EC 2.3.1.54
   CoA + Pyruvate → Acetyl-CoA + Formate  (cytosol)
   Genes: (CN68_RS04755 or CN68_RS05600) or (CN68_RS12430 or CN68_RS04725)
   MetaNetX MNXR4175

9. pyruvate oxidase, EC 1.2.3.3
   H+ + O2 + phosphate + Pyruvate → Acetyl phosphate + CO2 + Hydrogen peroxide  (cytosol)
   Genes: CN68_RS06755
   MetaNetX MNXR4372

10. L-Lactate dehydrogenase (ubiquinone), EC 1.1.2.3
   L-lactate + Ubiquinone-8 → Pyruvate + Ubiquinol-8  (cytosol)
   Genes: CN68_RS07945
   MetaNetX MNXR55668

11. L-Lactate dehydrogenase (menaquinone), EC 1.1.2.3
   L-lactate + Menaquinone 8 → Menaquinol 8 + Pyruvate  (cytosol)
   Genes: CN68_RS07945
   MetaNetX MNXR69304

12. phosphoenolpyruvate carboxylase, reversible, EC 4.1.1.31
   H+ + Oxaloacetate + phosphate ⇌ CO2 + H2O + Phosphoenolpyruvate  (cytosol)
   Genes: CN68_RS08570
   MetaNetX MNXR4381

13. Dihydroxyacetone phosphotransferase, EC 2.7.1.121
   glycerone + Phosphoenolpyruvate → Dihydroxyacetone phosphate + Pyruvate  (cytosol)
   Genes: CN68_RS08135 or CN68_RS08135
   MetaNetX MNXR1539

14. Hydroxyacylglutathione Hydrolase, EC 3.1.2.6
   H2O + (R)-S-lactoylglutathionate(1-) → Reduced glutathione + H+ + D-lactate  (cytosol)
   Genes: CN68_RS10675
   Rhea 25248; KEGG R01736; MetaNetX MNXR100353

15. Lactoylglutathione Lyase, EC 4.4.1.5
   Reduced glutathione + methylglyoxal → (R)-S-lactoylglutathionate(1-)  (cytosol)
   Genes: CN68_RS09060
   Rhea 19072; KEGG R02530; MetaNetX MNXR100355

Genes: CN68_RS05445, CN68_RS05450, CN68_RS12825, CN68_RS11585, CN68_RS04915, CN68_RS08135, CN68_RS10675, CN68_RS13475, CN68_RS09060, CN68_RS07945, CN68_RS04755, CN68_RS05600, CN68_RS12430, CN68_RS04725, CN68_RS08570, CN68_RS08400, CN68_RS06755

Subsystem: Pyruvate metabolism